Inositol phosphate metabolism in Saccharomyces cerevisiae S288C
Subsystem of Model Exported from COBRA Toolbox (hongzhonglu/yeast_GEM_multi_omics_analysis), a genome-scale metabolic model of Saccharomyces cerevisiae S288C. It holds 110 reactions and 11 genes.

1. 4PP-IP5 depyrophosphorylation to IP6
   4-diphospho-1D-myo-inositol pentakisphosphate + H2O → H+ + myo-inositol hexakisphosphate + phosphate  (cytoplasm)
   Genes: VIP1 [YLR410W] or DDP1 [YOR163W]
   Note: model.S(601,56) curated (PR #222) | rxnDirection curated (PR #227)

2. 5-diphosphoinositol-1,2,3,4,6-pentakisphosphate diphosphohydrolase
   5-diphospho-1D-myo-inositol pentakisphosphate + H2O → H+ + myo-inositol hexakisphosphate + phosphate  (cytoplasm)
   Genes: DDP1 [YOR163W]
   Note: model.S(601,65) curated (PR #222)

3. 6PP-IP5 depyrophosphorylation to IP6
   6-diphospho-1D-myo-inositol pentakisphosphate + H2O → H+ + myo-inositol hexakisphosphate + phosphate  (cytoplasm)
   Genes: VIP1 [YLR410W] or DDP1 [YOR163W]
   Note: model.S(601,75) curated (PR #222) | rxnDirection curated (PR #227)

4. diphosphoinositol-1,3,4,6-tetrakisphosphate diphosphohydrolase
   5,6-bis(diphospho)-1D-myo-inositol tetrakisphosphate + 3 H2O → 3 H+ + myo-inositol 1,3,4,5,6-pentakisphosphate + 3 phosphate  (cytoplasm)
   Genes: DDP1 [YOR163W]
   Note: model.S(601,314) curated (PR #222)

5. myo-inositol-1-phosphate synthase
   D-glucose 6-phosphate → 1D-myo-inositol 1-phosphate  (cytoplasm)
   Genes: INO1 [YJL153C]

6. myo-inositol 1-phosphatase
   1D-myo-inositol 1-phosphate + H2O → myo-inositol + phosphate  (cytoplasm)
   Genes: INM2 [YDR287W] or INM1 [YHR046C]

7. PI synthase (1-16:0, 2-16:1), ER membrane
   CDP-diacylglycerol (1-16:0, 2-16:1) + myo-inositol → 2 H+ + CMP + 1-phosphatidyl-1D-myo-inositol (1-16:0, 2-16:1)  (cytoplasm)
   Genes: PIS1 [YPR113W]
   Note: model.S(1281,1146) curated (PR #222)

8. PI synthase (1-16:1, 2-16:1), ER membrane
   CDP-diacylglycerol (1-16:1, 2-16:1) + myo-inositol → 2 H+ + CMP + 1-phosphatidyl-1D-myo-inositol (1-16:1, 2-16:1)  (cytoplasm)
   Genes: PIS1 [YPR113W]
   Note: model.S(1281,1147) curated (PR #222)

9. PI synthase (1-18:0, 2-16:1), ER membrane
   CDP-diacylglycerol (1-18:0, 2-16:1) + myo-inositol → 2 H+ + CMP + 1-phosphatidyl-1D-myo-inositol (1-18:0, 2-16:1)  (cytoplasm)
   Genes: PIS1 [YPR113W]
   Note: model.S(1281,1148) curated (PR #222)

10. PI synthase (1-18:1, 2-16:1), ER membrane
   CDP-diacylglycerol (1-18:1, 2-16:1) + myo-inositol → 2 H+ + CMP + 1-phosphatidyl-1D-myo-inositol (1-18:1, 2-16:1)  (cytoplasm)
   Genes: PIS1 [YPR113W]
   Note: model.S(1281,1149) curated (PR #222)

11. PI synthase (1-16:0, 2-18:1), ER membrane
   CDP-diacylglycerol (1-16:0, 2-18:1) + myo-inositol → 2 H+ + CMP + 1-phosphatidyl-1D-myo-inositol (1-16:0, 2-18:1)  (cytoplasm)
   Genes: PIS1 [YPR113W]
   Note: model.S(1281,1150) curated (PR #222)

12. PI synthase (1-16:1, 2-18:1), ER membrane
   CDP-diacylglycerol (1-16:1, 2-18:1) + myo-inositol → 2 H+ + CMP + 1-phosphatidyl-1D-myo-inositol (1-16:1, 2-18:1)  (cytoplasm)
   Genes: PIS1 [YPR113W]
   Note: model.S(1281,1151) curated (PR #222)

13. PI synthase (1-18:0, 2-18:1), ER membrane
   CDP-diacylglycerol (1-18:0, 2-18:1) + myo-inositol → 2 H+ + CMP + 1-phosphatidyl-1D-myo-inositol (1-18:0, 2-18:1)  (cytoplasm)
   Genes: PIS1 [YPR113W]
   Note: model.S(1281,1152) curated (PR #222)

14. PI synthase (1-18:1, 2-18:1), ER membrane
   CDP-diacylglycerol (1-18:1, 2-18:1) + myo-inositol → 2 H+ + CMP + 1-phosphatidyl-1D-myo-inositol (1-18:1, 2-18:1)  (cytoplasm)
   Genes: PIS1 [YPR113W]
   Note: model.S(1281,1153) curated (PR #222)

15. PI 3-P phosphatase (1-16:0, 2-16:1), ER membrane
   H2O + 1-phosphatidyl-1D-myo-inositol 3-phosphate (1-16:0, 2-16:1) → 2 H+ + phosphate + 1-phosphatidyl-1D-myo-inositol (1-16:0, 2-16:1)  (cytoplasm)
   Genes: SAC1 [YKL212W]
   Note: model.S(1281,1802) curated (PR #222)

16. PI 3-P phosphatase (1-16:1, 2-16:1), ER membrane
   H2O + 1-phosphatidyl-1D-myo-inositol 3-phosphate (1-16:1, 2-16:1) → 2 H+ + phosphate + 1-phosphatidyl-1D-myo-inositol (1-16:1, 2-16:1)  (cytoplasm)
   Genes: SAC1 [YKL212W]
   Note: model.S(1281,1803) curated (PR #222)

17. PI 3-P phosphatase (1-18:0, 2-16:1), ER membrane
   H2O + 1-phosphatidyl-1D-myo-inositol 3-phosphate (1-18:0, 2-16:1) → 2 H+ + phosphate + 1-phosphatidyl-1D-myo-inositol (1-18:0, 2-16:1)  (cytoplasm)
   Genes: SAC1 [YKL212W]
   Note: model.S(1281,1804) curated (PR #222)

18. PI 3-P phosphatase (1-18:1, 2-16:1), ER membrane
   H2O + 1-phosphatidyl-1D-myo-inositol 3-phosphate (1-18:1, 2-16:1) → 2 H+ + phosphate + 1-phosphatidyl-1D-myo-inositol (1-18:1, 2-16:1)  (cytoplasm)
   Genes: SAC1 [YKL212W]
   Note: model.S(1281,1805) curated (PR #222)

19. PI 3-P phosphatase (1-16:0, 2-18:1), ER membrane
   H2O + 1-phosphatidyl-1D-myo-inositol 3-phosphate (1-16:0, 2-18:1) → 2 H+ + phosphate + 1-phosphatidyl-1D-myo-inositol (1-16:0, 2-18:1)  (cytoplasm)
   Genes: SAC1 [YKL212W]
   Note: model.S(1281,1806) curated (PR #222)

20. PI 3-P phosphatase (1-16:1, 2-18:1), ER membrane
   H2O + 1-phosphatidyl-1D-myo-inositol 3-phosphate (1-16:1, 2-18:1) → 2 H+ + phosphate + 1-phosphatidyl-1D-myo-inositol (1-16:1, 2-18:1)  (cytoplasm)
   Genes: SAC1 [YKL212W]
   Note: model.S(1281,1807) curated (PR #222)

21. PI 3-P phosphatase (1-18:0, 2-18:1), ER membrane
   H2O + 1-phosphatidyl-1D-myo-inositol 3-phosphate (1-18:0, 2-18:1) → 2 H+ + phosphate + 1-phosphatidyl-1D-myo-inositol (1-18:0, 2-18:1)  (cytoplasm)
   Genes: SAC1 [YKL212W]
   Note: model.S(1281,1808) curated (PR #222)

22. PI 3-P phosphatase (1-18:1, 2-18:1), ER membrane
   H2O + 1-phosphatidyl-1D-myo-inositol 3-phosphate (1-18:1, 2-18:1) → 2 H+ + phosphate + 1-phosphatidyl-1D-myo-inositol (1-18:1, 2-18:1)  (cytoplasm)
   Genes: SAC1 [YKL212W]
   Note: model.S(1281,1809) curated (PR #222)

23. PI 3-P phosphatase (1-16:0, 2-16:1), Golgi membrane
   H2O + 1-phosphatidyl-1D-myo-inositol 3-phosphate (1-16:0, 2-16:1) → phosphate + 2 H+ + 1-phosphatidyl-1D-myo-inositol (1-16:0, 2-16:1)  (cytoplasm)
   Genes: SAC1 [YKL212W]
   Note: model.S(1640,1810) curated (PR #222)

24. PI 3-P phosphatase (1-16:1, 2-16:1), Golgi membrane
   H2O + 1-phosphatidyl-1D-myo-inositol 3-phosphate (1-16:1, 2-16:1) → phosphate + 2 H+ + 1-phosphatidyl-1D-myo-inositol (1-16:1, 2-16:1)  (cytoplasm)
   Genes: SAC1 [YKL212W]
   Note: model.S(1640,1811) curated (PR #222)

25. PI 3-P phosphatase (1-18:0, 2-16:1), Golgi membrane
   H2O + 1-phosphatidyl-1D-myo-inositol 3-phosphate (1-18:0, 2-16:1) → phosphate + 2 H+ + 1-phosphatidyl-1D-myo-inositol (1-18:0, 2-16:1)  (cytoplasm)
   Genes: SAC1 [YKL212W]
   Note: model.S(1640,1812) curated (PR #222)

26. PI 3-P phosphatase (1-18:1, 2-16:1), Golgi membrane
   H2O + 1-phosphatidyl-1D-myo-inositol 3-phosphate (1-18:1, 2-16:1) → phosphate + 2 H+ + 1-phosphatidyl-1D-myo-inositol (1-18:1, 2-16:1)  (cytoplasm)
   Genes: SAC1 [YKL212W]
   Note: model.S(1640,1813) curated (PR #222)

27. PI 3-P phosphatase (1-16:0, 2-18:1), Golgi membrane
   H2O + 1-phosphatidyl-1D-myo-inositol 3-phosphate (1-16:0, 2-18:1) → phosphate + 2 H+ + 1-phosphatidyl-1D-myo-inositol (1-16:0, 2-18:1)  (cytoplasm)
   Genes: SAC1 [YKL212W]
   Note: model.S(1640,1814) curated (PR #222)

28. PI 3-P phosphatase (1-16:1, 2-18:1), Golgi membrane
   H2O + 1-phosphatidyl-1D-myo-inositol 3-phosphate (1-16:1, 2-18:1) → phosphate + 2 H+ + 1-phosphatidyl-1D-myo-inositol (1-16:1, 2-18:1)  (cytoplasm)
   Genes: SAC1 [YKL212W]
   Note: model.S(1640,1815) curated (PR #222)

29. PI 3-P phosphatase (1-18:0, 2-18:1), Golgi membrane
   H2O + 1-phosphatidyl-1D-myo-inositol 3-phosphate (1-18:0, 2-18:1) → phosphate + 2 H+ + 1-phosphatidyl-1D-myo-inositol (1-18:0, 2-18:1)  (cytoplasm)
   Genes: SAC1 [YKL212W]
   Note: model.S(1640,1816) curated (PR #222)

30. PI 3-P phosphatase (1-18:1, 2-18:1), Golgi membrane
   H2O + 1-phosphatidyl-1D-myo-inositol 3-phosphate (1-18:1, 2-18:1) → phosphate + 2 H+ + 1-phosphatidyl-1D-myo-inositol (1-18:1, 2-18:1)  (cytoplasm)
   Genes: SAC1 [YKL212W]
   Note: model.S(1640,1817) curated (PR #222)

31. PI 4-P phosphatase (1-16:0, 2-16:1), ER membrane
   H2O + 1-phosphatidyl-1D-myo-inositol 4-phosphate (1-16:0, 2-16:1) → 2 H+ + phosphate + 1-phosphatidyl-1D-myo-inositol (1-16:0, 2-16:1)  (cytoplasm)
   Genes: SAC1 [YKL212W]
   Note: model.S(1281,1834) curated (PR #222)

32. PI 4-P phosphatase (1-16:1, 2-16:1), ER membrane
   H2O + 1-phosphatidyl-1D-myo-inositol 4-phosphate (1-16:1, 2-16:1) → 2 H+ + phosphate + 1-phosphatidyl-1D-myo-inositol (1-16:1, 2-16:1)  (cytoplasm)
   Genes: SAC1 [YKL212W]
   Note: model.S(1281,1835) curated (PR #222)

33. PI 4-P phosphatase (1-18:0, 2-16:1), ER membrane
   H2O + 1-phosphatidyl-1D-myo-inositol 4-phosphate (1-18:0, 2-16:1) → 2 H+ + phosphate + 1-phosphatidyl-1D-myo-inositol (1-18:0, 2-16:1)  (cytoplasm)
   Genes: SAC1 [YKL212W]
   Note: model.S(1281,1836) curated (PR #222)

34. PI 4-P phosphatase (1-18:1, 2-16:1), ER membrane
   H2O + 1-phosphatidyl-1D-myo-inositol 4-phosphate (1-18:1, 2-16:1) → 2 H+ + phosphate + 1-phosphatidyl-1D-myo-inositol (1-18:1, 2-16:1)  (cytoplasm)
   Genes: SAC1 [YKL212W]
   Note: model.S(1281,1837) curated (PR #222)

35. PI 4-P phosphatase (1-16:0, 2-18:1), ER membrane
   H2O + 1-phosphatidyl-1D-myo-inositol 4-phosphate (1-16:0, 2-18:1) → 2 H+ + phosphate + 1-phosphatidyl-1D-myo-inositol (1-16:0, 2-18:1)  (cytoplasm)
   Genes: SAC1 [YKL212W]
   Note: model.S(1281,1838) curated (PR #222)

36. PI 4-P phosphatase (1-16:1, 2-18:1), ER membrane
   H2O + 1-phosphatidyl-1D-myo-inositol 4-phosphate (1-16:1, 2-18:1) → 2 H+ + phosphate + 1-phosphatidyl-1D-myo-inositol (1-16:1, 2-18:1)  (cytoplasm)
   Genes: SAC1 [YKL212W]
   Note: model.S(1281,1839) curated (PR #222)

37. PI 4-P phosphatase (1-18:0, 2-18:1), ER membrane
   H2O + 1-phosphatidyl-1D-myo-inositol 4-phosphate (1-18:0, 2-18:1) → 2 H+ + phosphate + 1-phosphatidyl-1D-myo-inositol (1-18:0, 2-18:1)  (cytoplasm)
   Genes: SAC1 [YKL212W]
   Note: model.S(1281,1840) curated (PR #222)

38. PI 4-P phosphatase (1-18:1, 2-18:1), ER membrane
   H2O + 1-phosphatidyl-1D-myo-inositol 4-phosphate (1-18:1, 2-18:1) → 2 H+ + phosphate + 1-phosphatidyl-1D-myo-inositol (1-18:1, 2-18:1)  (cytoplasm)
   Genes: SAC1 [YKL212W]
   Note: model.S(1281,1841) curated (PR #222)

39. PI 4-P phosphatase (1-16:0, 2-16:1), Golgi membrane
   H2O + 1-phosphatidyl-1D-myo-inositol 4-phosphate (1-16:0, 2-16:1) → phosphate + 2 H+ + 1-phosphatidyl-1D-myo-inositol (1-16:0, 2-16:1)  (cytoplasm)
   Genes: SAC1 [YKL212W]
   Note: model.S(1640,1842) curated (PR #222)

40. PI 4-P phosphatase (1-16:1, 2-16:1), Golgi membrane
   H2O + 1-phosphatidyl-1D-myo-inositol 4-phosphate (1-16:1, 2-16:1) → phosphate + 2 H+ + 1-phosphatidyl-1D-myo-inositol (1-16:1, 2-16:1)  (cytoplasm)
   Genes: SAC1 [YKL212W]
   Note: model.S(1640,1843) curated (PR #222)

41. PI 4-P phosphatase (1-18:0, 2-16:1), Golgi membrane
   H2O + 1-phosphatidyl-1D-myo-inositol 4-phosphate (1-18:0, 2-16:1) → phosphate + 2 H+ + 1-phosphatidyl-1D-myo-inositol (1-18:0, 2-16:1)  (cytoplasm)
   Genes: SAC1 [YKL212W]
   Note: model.S(1640,1844) curated (PR #222)

42. PI 4-P phosphatase (1-18:1, 2-16:1), Golgi membrane
   H2O + 1-phosphatidyl-1D-myo-inositol 4-phosphate (1-18:1, 2-16:1) → phosphate + 2 H+ + 1-phosphatidyl-1D-myo-inositol (1-18:1, 2-16:1)  (cytoplasm)
   Genes: SAC1 [YKL212W]
   Note: model.S(1640,1845) curated (PR #222)

43. PI 4-P phosphatase (1-16:0, 2-18:1), Golgi membrane
   H2O + 1-phosphatidyl-1D-myo-inositol 4-phosphate (1-16:0, 2-18:1) → phosphate + 2 H+ + 1-phosphatidyl-1D-myo-inositol (1-16:0, 2-18:1)  (cytoplasm)
   Genes: SAC1 [YKL212W]
   Note: model.S(1640,1846) curated (PR #222)

44. PI 4-P phosphatase (1-16:1, 2-18:1), Golgi membrane
   H2O + 1-phosphatidyl-1D-myo-inositol 4-phosphate (1-16:1, 2-18:1) → phosphate + 2 H+ + 1-phosphatidyl-1D-myo-inositol (1-16:1, 2-18:1)  (cytoplasm)
   Genes: SAC1 [YKL212W]
   Note: model.S(1640,1847) curated (PR #222)

45. PI 4-P phosphatase (1-18:0, 2-18:1), Golgi membrane
   H2O + 1-phosphatidyl-1D-myo-inositol 4-phosphate (1-18:0, 2-18:1) → phosphate + 2 H+ + 1-phosphatidyl-1D-myo-inositol (1-18:0, 2-18:1)  (cytoplasm)
   Genes: SAC1 [YKL212W]
   Note: model.S(1640,1848) curated (PR #222)

46. PI 4-P phosphatase (1-18:1, 2-18:1), Golgi membrane
   H2O + 1-phosphatidyl-1D-myo-inositol 4-phosphate (1-18:1, 2-18:1) → phosphate + 2 H+ + 1-phosphatidyl-1D-myo-inositol (1-18:1, 2-18:1)  (cytoplasm)
   Genes: SAC1 [YKL212W]
   Note: model.S(1640,1849) curated (PR #222)

47. PI 3,5-P2 phosphatase (1-16:0, 2-16:1), cell envelope
   H2O + 1-phosphatidyl-1D-myo-inositol 3,5-bisphosphate (1-16:0, 2-16:1) → 2 H+ + 1-phosphatidyl-1D-myo-inositol 3-phosphate (1-16:0, 2-16:1) + phosphate  (cytoplasm)
   Genes: INP52 [YNL106C] or INP53 [YOR109W]
   Note: model.S(600,1850) curated (PR #222)

48. PI 3-P phosphatase (1-16:0, 2-16:1), cell envelope
   H2O + 1-phosphatidyl-1D-myo-inositol 3-phosphate (1-16:0, 2-16:1) → 2 H+ + 1-phosphatidyl-1D-myo-inositol (1-16:0, 2-16:1) + phosphate  (cytoplasm)
   Genes: INP52 [YNL106C] or INP53 [YOR109W]
   Note: model.S(600,1786) curated (PR #222)

49. PI 3,5-P2 phosphatase (1-16:1, 2-16:1), cell envelope
   H2O + 1-phosphatidyl-1D-myo-inositol 3,5-bisphosphate (1-16:1, 2-16:1) → 2 H+ + phosphate + 1-phosphatidyl-1D-myo-inositol 3-phosphate (1-16:1, 2-16:1)  (cytoplasm)
   Genes: INP52 [YNL106C] or INP53 [YOR109W]
   Note: model.S(600,1851) curated (PR #222)

50. PI 3-P phosphatase (1-16:1, 2-16:1), cell envelope
   H2O + 1-phosphatidyl-1D-myo-inositol 3-phosphate (1-16:1, 2-16:1) → 2 H+ + 1-phosphatidyl-1D-myo-inositol (1-16:1, 2-16:1) + phosphate  (cytoplasm)
   Genes: INP52 [YNL106C] or INP53 [YOR109W]
   Note: model.S(600,1787) curated (PR #222)

51. PI 3,5-P2 phosphatase (1-18:0, 2-16:1), cell envelope
   H2O + 1-phosphatidyl-1D-myo-inositol 3,5-bisphosphate (1-18:0, 2-16:1) → 2 H+ + phosphate + 1-phosphatidyl-1D-myo-inositol 3-phosphate (1-18:0, 2-16:1)  (cytoplasm)
   Genes: INP52 [YNL106C] or INP53 [YOR109W]
   Note: model.S(600,1852) curated (PR #222)

52. PI 3-P phosphatase (1-18:0, 2-16:1), cell envelope
   H2O + 1-phosphatidyl-1D-myo-inositol 3-phosphate (1-18:0, 2-16:1) → 2 H+ + 1-phosphatidyl-1D-myo-inositol (1-18:0, 2-16:1) + phosphate  (cytoplasm)
   Genes: INP52 [YNL106C] or INP53 [YOR109W]
   Note: model.S(600,1788) curated (PR #222)

53. PI 3,5-P2 phosphatase (1-18:1, 2-16:1), cell envelope
   H2O + 1-phosphatidyl-1D-myo-inositol 3,5-bisphosphate (1-18:1, 2-16:1) → 2 H+ + phosphate + 1-phosphatidyl-1D-myo-inositol 3-phosphate (1-18:1, 2-16:1)  (cytoplasm)
   Genes: INP52 [YNL106C] or INP53 [YOR109W]
   Note: model.S(600,1853) curated (PR #222)

54. PI 3-P phosphatase (1-18:1, 2-16:1), cell envelope
   H2O + 1-phosphatidyl-1D-myo-inositol 3-phosphate (1-18:1, 2-16:1) → 2 H+ + 1-phosphatidyl-1D-myo-inositol (1-18:1, 2-16:1) + phosphate  (cytoplasm)
   Genes: INP52 [YNL106C] or INP53 [YOR109W]
   Note: model.S(600,1789) curated (PR #222)

55. PI 3,5-P2 phosphatase (1-16:0, 2-18:1), cell envelope
   H2O + 1-phosphatidyl-1D-myo-inositol 3,5-bisphosphate (1-16:0, 2-18:1) → 2 H+ + phosphate + 1-phosphatidyl-1D-myo-inositol 3-phosphate (1-16:0, 2-18:1)  (cytoplasm)
   Genes: INP52 [YNL106C] or INP53 [YOR109W]
   Note: model.S(600,1854) curated (PR #222)

56. PI 3-P phosphatase (1-16:0, 2-18:1), cell envelope
   H2O + 1-phosphatidyl-1D-myo-inositol 3-phosphate (1-16:0, 2-18:1) → 2 H+ + 1-phosphatidyl-1D-myo-inositol (1-16:0, 2-18:1) + phosphate  (cytoplasm)
   Genes: INP52 [YNL106C] or INP53 [YOR109W]
   Note: model.S(600,1790) curated (PR #222)

57. PI 3,5-P2 phosphatase (1-16:1, 2-18:1), cell envelope
   H2O + 1-phosphatidyl-1D-myo-inositol 3,5-bisphosphate (1-16:1, 2-18:1) → 2 H+ + phosphate + 1-phosphatidyl-1D-myo-inositol 3-phosphate (1-16:1, 2-18:1)  (cytoplasm)
   Genes: INP52 [YNL106C] or INP53 [YOR109W]
   Note: model.S(600,1855) curated (PR #222)

58. PI 3-P phosphatase (1-16:1, 2-18:1), cell envelope
   H2O + 1-phosphatidyl-1D-myo-inositol 3-phosphate (1-16:1, 2-18:1) → 2 H+ + 1-phosphatidyl-1D-myo-inositol (1-16:1, 2-18:1) + phosphate  (cytoplasm)
   Genes: INP52 [YNL106C] or INP53 [YOR109W]
   Note: model.S(600,1791) curated (PR #222)

59. PI 3,5-P2 phosphatase (1-18:0, 2-18:1), cell envelope
   H2O + 1-phosphatidyl-1D-myo-inositol 3,5-bisphosphate (1-18:0, 2-18:1) → 2 H+ + phosphate + 1-phosphatidyl-1D-myo-inositol 3-phosphate (1-18:0, 2-18:1)  (cytoplasm)
   Genes: INP52 [YNL106C] or INP53 [YOR109W]
   Note: model.S(600,1856) curated (PR #222)

60. PI 3-P phosphatase (1-18:0, 2-18:1), cell envelope
   H2O + 1-phosphatidyl-1D-myo-inositol 3-phosphate (1-18:0, 2-18:1) → 2 H+ + 1-phosphatidyl-1D-myo-inositol (1-18:0, 2-18:1) + phosphate  (cytoplasm)
   Genes: INP52 [YNL106C] or INP53 [YOR109W]
   Note: model.S(600,1792) curated (PR #222)

61. PI 3,5-P2 phosphatase (1-18:1, 2-18:1), cell envelope
   H2O + 1-phosphatidyl-1D-myo-inositol 3,5-bisphosphate (1-18:1, 2-18:1) → 2 H+ + phosphate + 1-phosphatidyl-1D-myo-inositol 3-phosphate (1-18:1, 2-18:1)  (cytoplasm)
   Genes: INP52 [YNL106C] or INP53 [YOR109W]
   Note: model.S(600,1857) curated (PR #222)

62. PI 3-P phosphatase (1-18:1, 2-18:1), cell envelope
   H2O + 1-phosphatidyl-1D-myo-inositol 3-phosphate (1-18:1, 2-18:1) → 2 H+ + 1-phosphatidyl-1D-myo-inositol (1-18:1, 2-18:1) + phosphate  (cytoplasm)
   Genes: INP52 [YNL106C] or INP53 [YOR109W]
   Note: model.S(600,1793) curated (PR #222)

63. PI 3,5-P2 phosphatase (1-16:0, 2-16:1), cytoplasm
   H2O + 1-phosphatidyl-1D-myo-inositol 3,5-bisphosphate (1-16:0, 2-16:1) → 2 H+ + phosphate + 1-phosphatidyl-1D-myo-inositol 3-phosphate (1-16:0, 2-16:1)  (cytoplasm)
   Genes: INP52 [YNL106C] or INP53 [YOR109W]
   Note: model.S(601,1858) curated (PR #222)

64. PI 3-P phosphatase (1-16:0, 2-16:1), cytoplasm
   H2O + 1-phosphatidyl-1D-myo-inositol 3-phosphate (1-16:0, 2-16:1) → 2 H+ + phosphate + 1-phosphatidyl-1D-myo-inositol (1-16:0, 2-16:1)  (cytoplasm)
   Genes: YMR1 [YJR110W] or INP52 [YNL106C] or INP53 [YOR109W]
   Note: model.S(601,1794) curated (PR #222)

65. PI 3,5-P2 phosphatase (1-16:1, 2-16:1), cytoplasm
   H2O + 1-phosphatidyl-1D-myo-inositol 3,5-bisphosphate (1-16:1, 2-16:1) → 2 H+ + phosphate + 1-phosphatidyl-1D-myo-inositol 3-phosphate (1-16:1, 2-16:1)  (cytoplasm)
   Genes: INP52 [YNL106C] or INP53 [YOR109W]
   Note: model.S(601,1859) curated (PR #222)

66. PI 3-P phosphatase (1-16:1, 2-16:1), cytoplasm
   H2O + 1-phosphatidyl-1D-myo-inositol 3-phosphate (1-16:1, 2-16:1) → 2 H+ + phosphate + 1-phosphatidyl-1D-myo-inositol (1-16:1, 2-16:1)  (cytoplasm)
   Genes: YMR1 [YJR110W] or INP52 [YNL106C] or INP53 [YOR109W]
   Note: model.S(601,1795) curated (PR #222)

67. PI 3,5-P2 phosphatase (1-18:0, 2-16:1), cytoplasm
   H2O + 1-phosphatidyl-1D-myo-inositol 3,5-bisphosphate (1-18:0, 2-16:1) → 2 H+ + phosphate + 1-phosphatidyl-1D-myo-inositol 3-phosphate (1-18:0, 2-16:1)  (cytoplasm)
   Genes: INP52 [YNL106C] or INP53 [YOR109W]
   Note: model.S(601,1860) curated (PR #222)

68. PI 3-P phosphatase (1-18:0, 2-16:1), cytoplasm
   H2O + 1-phosphatidyl-1D-myo-inositol 3-phosphate (1-18:0, 2-16:1) → 2 H+ + phosphate + 1-phosphatidyl-1D-myo-inositol (1-18:0, 2-16:1)  (cytoplasm)
   Genes: YMR1 [YJR110W] or INP52 [YNL106C] or INP53 [YOR109W]
   Note: model.S(601,1796) curated (PR #222)

69. PI 3,5-P2 phosphatase (1-18:1, 2-16:1), cytoplasm
   H2O + 1-phosphatidyl-1D-myo-inositol 3,5-bisphosphate (1-18:1, 2-16:1) → 2 H+ + phosphate + 1-phosphatidyl-1D-myo-inositol 3-phosphate (1-18:1, 2-16:1)  (cytoplasm)
   Genes: INP52 [YNL106C] or INP53 [YOR109W]
   Note: model.S(601,1861) curated (PR #222)

70. PI 3-P phosphatase (1-18:1, 2-16:1), cytoplasm
   H2O + 1-phosphatidyl-1D-myo-inositol 3-phosphate (1-18:1, 2-16:1) → 2 H+ + phosphate + 1-phosphatidyl-1D-myo-inositol (1-18:1, 2-16:1)  (cytoplasm)
   Genes: YMR1 [YJR110W] or INP52 [YNL106C] or INP53 [YOR109W]
   Note: model.S(601,1797) curated (PR #222)

71. PI 3,5-P2 phosphatase (1-16:0, 2-18:1), cytoplasm
   H2O + 1-phosphatidyl-1D-myo-inositol 3,5-bisphosphate (1-16:0, 2-18:1) → 2 H+ + phosphate + 1-phosphatidyl-1D-myo-inositol 3-phosphate (1-16:0, 2-18:1)  (cytoplasm)
   Genes: INP52 [YNL106C] or INP53 [YOR109W]
   Note: model.S(601,1862) curated (PR #222)

72. PI 3-P phosphatase (1-16:0, 2-18:1), cytoplasm
   H2O + 1-phosphatidyl-1D-myo-inositol 3-phosphate (1-16:0, 2-18:1) → 2 H+ + phosphate + 1-phosphatidyl-1D-myo-inositol (1-16:0, 2-18:1)  (cytoplasm)
   Genes: YMR1 [YJR110W] or INP52 [YNL106C] or INP53 [YOR109W]
   Note: model.S(601,1798) curated (PR #222)

73. PI 3,5-P2 phosphatase (1-16:1, 2-18:1), cytoplasm
   H2O + 1-phosphatidyl-1D-myo-inositol 3,5-bisphosphate (1-16:1, 2-18:1) → 2 H+ + phosphate + 1-phosphatidyl-1D-myo-inositol 3-phosphate (1-16:1, 2-18:1)  (cytoplasm)
   Genes: INP52 [YNL106C] or INP53 [YOR109W]
   Note: model.S(601,1863) curated (PR #222)

74. PI 3-P phosphatase (1-16:1, 2-18:1), cytoplasm
   H2O + 1-phosphatidyl-1D-myo-inositol 3-phosphate (1-16:1, 2-18:1) → 2 H+ + phosphate + 1-phosphatidyl-1D-myo-inositol (1-16:1, 2-18:1)  (cytoplasm)
   Genes: YMR1 [YJR110W] or INP52 [YNL106C] or INP53 [YOR109W]
   Note: model.S(601,1799) curated (PR #222)

75. PI 3,5-P2 phosphatase (1-18:0, 2-18:1), cytoplasm
   H2O + 1-phosphatidyl-1D-myo-inositol 3,5-bisphosphate (1-18:0, 2-18:1) → 2 H+ + phosphate + 1-phosphatidyl-1D-myo-inositol 3-phosphate (1-18:0, 2-18:1)  (cytoplasm)
   Genes: INP52 [YNL106C] or INP53 [YOR109W]
   Note: model.S(601,1864) curated (PR #222)

76. PI 3-P phosphatase (1-18:0, 2-18:1), cytoplasm
   H2O + 1-phosphatidyl-1D-myo-inositol 3-phosphate (1-18:0, 2-18:1) → 2 H+ + phosphate + 1-phosphatidyl-1D-myo-inositol (1-18:0, 2-18:1)  (cytoplasm)
   Genes: YMR1 [YJR110W] or INP52 [YNL106C] or INP53 [YOR109W]
   Note: model.S(601,1800) curated (PR #222)

77. PI 3,5-P2 phosphatase (1-18:1, 2-18:1), cytoplasm
   H2O + 1-phosphatidyl-1D-myo-inositol 3,5-bisphosphate (1-18:1, 2-18:1) → 2 H+ + phosphate + 1-phosphatidyl-1D-myo-inositol 3-phosphate (1-18:1, 2-18:1)  (cytoplasm)
   Genes: INP52 [YNL106C] or INP53 [YOR109W]
   Note: model.S(601,1865) curated (PR #222)

78. PI 3-P phosphatase (1-18:1, 2-18:1), cytoplasm
   H2O + 1-phosphatidyl-1D-myo-inositol 3-phosphate (1-18:1, 2-18:1) → 2 H+ + phosphate + 1-phosphatidyl-1D-myo-inositol (1-18:1, 2-18:1)  (cytoplasm)
   Genes: YMR1 [YJR110W] or INP52 [YNL106C] or INP53 [YOR109W]
   Note: model.S(601,1801) curated (PR #222)

79. PI 4,5-P2 phosphatase (1-16:0, 2-16:1), cell envelope
   1-phosphatidyl-1D-myo-inositol 4,5-bisphosphate (1-16:0, 2-16:1) + H2O → 2 H+ + 1-phosphatidyl-1D-myo-inositol 4-phosphate (1-16:0, 2-16:1) + phosphate  (cytoplasm)
   Genes: INP51 [YIL002C] or INP52 [YNL106C] or INP53 [YOR109W]
   Note: model.S(600,1866) curated (PR #222)

80. PI 4-P phosphatase (1-16:0, 2-16:1), cell envelope
   1-phosphatidyl-1D-myo-inositol 4-phosphate (1-16:0, 2-16:1) + H2O → 2 H+ + 1-phosphatidyl-1D-myo-inositol (1-16:0, 2-16:1) + phosphate  (cytoplasm)
   Genes: INP52 [YNL106C] or INP53 [YOR109W]
   Note: model.S(600,1818) curated (PR #222)

81. PI 4,5-P2 phosphatase (1-16:1, 2-16:1), cell envelope
   1-phosphatidyl-1D-myo-inositol 4,5-bisphosphate (1-16:1, 2-16:1) + H2O → 2 H+ + 1-phosphatidyl-1D-myo-inositol 4-phosphate (1-16:1, 2-16:1) + phosphate  (cytoplasm)
   Genes: INP51 [YIL002C] or INP52 [YNL106C] or INP53 [YOR109W]
   Note: model.S(600,1867) curated (PR #222)

82. PI 4-P phosphatase (1-16:1, 2-16:1), cell envelope
   1-phosphatidyl-1D-myo-inositol 4-phosphate (1-16:1, 2-16:1) + H2O → 2 H+ + 1-phosphatidyl-1D-myo-inositol (1-16:1, 2-16:1) + phosphate  (cytoplasm)
   Genes: INP52 [YNL106C] or INP53 [YOR109W]
   Note: model.S(600,1819) curated (PR #222)

83. PI 4,5-P2 phosphatase (1-18:0, 2-16:1), cell envelope
   1-phosphatidyl-1D-myo-inositol 4,5-bisphosphate (1-18:0, 2-16:1) + H2O → 2 H+ + 1-phosphatidyl-1D-myo-inositol 4-phosphate (1-18:0, 2-16:1) + phosphate  (cytoplasm)
   Genes: INP51 [YIL002C] or INP52 [YNL106C] or INP53 [YOR109W]
   Note: model.S(600,1868) curated (PR #222)

84. PI 4-P phosphatase (1-18:0, 2-16:1), cell envelope
   1-phosphatidyl-1D-myo-inositol 4-phosphate (1-18:0, 2-16:1) + H2O → 2 H+ + 1-phosphatidyl-1D-myo-inositol (1-18:0, 2-16:1) + phosphate  (cytoplasm)
   Genes: INP52 [YNL106C] or INP53 [YOR109W]
   Note: model.S(600,1820) curated (PR #222)

85. PI 4,5-P2 phosphatase (1-18:1, 2-16:1), cell envelope
   1-phosphatidyl-1D-myo-inositol 4,5-bisphosphate (1-18:1, 2-16:1) + H2O → 2 H+ + 1-phosphatidyl-1D-myo-inositol 4-phosphate (1-18:1, 2-16:1) + phosphate  (cytoplasm)
   Genes: INP51 [YIL002C] or INP52 [YNL106C] or INP53 [YOR109W]
   Note: model.S(600,1869) curated (PR #222)

86. PI 4-P phosphatase (1-18:1, 2-16:1), cell envelope
   1-phosphatidyl-1D-myo-inositol 4-phosphate (1-18:1, 2-16:1) + H2O → 2 H+ + 1-phosphatidyl-1D-myo-inositol (1-18:1, 2-16:1) + phosphate  (cytoplasm)
   Genes: INP52 [YNL106C] or INP53 [YOR109W]
   Note: model.S(600,1821) curated (PR #222)

87. PI 4,5-P2 phosphatase (1-16:0, 2-18:1), cell envelope
   1-phosphatidyl-1D-myo-inositol 4,5-bisphosphate (1-16:0, 2-18:1) + H2O → 2 H+ + 1-phosphatidyl-1D-myo-inositol 4-phosphate (1-16:0, 2-18:1) + phosphate  (cytoplasm)
   Genes: INP51 [YIL002C] or INP52 [YNL106C] or INP53 [YOR109W]
   Note: model.S(600,1870) curated (PR #222)

88. PI 4-P phosphatase (1-16:0, 2-18:1), cell envelope
   1-phosphatidyl-1D-myo-inositol 4-phosphate (1-16:0, 2-18:1) + H2O → 2 H+ + 1-phosphatidyl-1D-myo-inositol (1-16:0, 2-18:1) + phosphate  (cytoplasm)
   Genes: INP52 [YNL106C] or INP53 [YOR109W]
   Note: model.S(600,1822) curated (PR #222)

89. PI 4,5-P2 phosphatase (1-16:1, 2-18:1), cell envelope
   1-phosphatidyl-1D-myo-inositol 4,5-bisphosphate (1-16:1, 2-18:1) + H2O → 2 H+ + 1-phosphatidyl-1D-myo-inositol 4-phosphate (1-16:1, 2-18:1) + phosphate  (cytoplasm)
   Genes: INP51 [YIL002C] or INP52 [YNL106C] or INP53 [YOR109W]
   Note: model.S(600,1871) curated (PR #222)

90. PI 4-P phosphatase (1-16:1, 2-18:1), cell envelope
   1-phosphatidyl-1D-myo-inositol 4-phosphate (1-16:1, 2-18:1) + H2O → 2 H+ + 1-phosphatidyl-1D-myo-inositol (1-16:1, 2-18:1) + phosphate  (cytoplasm)
   Genes: INP52 [YNL106C] or INP53 [YOR109W]
   Note: model.S(600,1823) curated (PR #222)

91. PI 4,5-P2 phosphatase (1-18:0, 2-18:1), cell envelope
   1-phosphatidyl-1D-myo-inositol 4,5-bisphosphate (1-18:0, 2-18:1) + H2O → 2 H+ + 1-phosphatidyl-1D-myo-inositol 4-phosphate (1-18:0, 2-18:1) + phosphate  (cytoplasm)
   Genes: INP51 [YIL002C] or INP52 [YNL106C] or INP53 [YOR109W]
   Note: model.S(600,1872) curated (PR #222)

92. PI 4-P phosphatase (1-18:0, 2-18:1), cell envelope
   1-phosphatidyl-1D-myo-inositol 4-phosphate (1-18:0, 2-18:1) + H2O → 2 H+ + 1-phosphatidyl-1D-myo-inositol (1-18:0, 2-18:1) + phosphate  (cytoplasm)
   Genes: INP52 [YNL106C] or INP53 [YOR109W]
   Note: model.S(600,1824) curated (PR #222)

93. PI 4,5-P2 phosphatase (1-18:1, 2-18:1), cell envelope
   1-phosphatidyl-1D-myo-inositol 4,5-bisphosphate (1-18:1, 2-18:1) + H2O → 2 H+ + 1-phosphatidyl-1D-myo-inositol 4-phosphate (1-18:1, 2-18:1) + phosphate  (cytoplasm)
   Genes: INP51 [YIL002C] or INP52 [YNL106C] or INP53 [YOR109W]
   Note: model.S(600,1873) curated (PR #222)

94. PI 4-P phosphatase (1-18:1, 2-18:1), cell envelope
   1-phosphatidyl-1D-myo-inositol 4-phosphate (1-18:1, 2-18:1) + H2O → 2 H+ + 1-phosphatidyl-1D-myo-inositol (1-18:1, 2-18:1) + phosphate  (cytoplasm)
   Genes: INP52 [YNL106C] or INP53 [YOR109W]
   Note: model.S(600,1825) curated (PR #222)

95. PI 4,5-P2 phosphatase (1-16:0, 2-16:1), cytoplasm
   H2O + 1-phosphatidyl-1D-myo-inositol 4,5-bisphosphate (1-16:0, 2-16:1) → 2 H+ + phosphate + 1-phosphatidyl-1D-myo-inositol 4-phosphate (1-16:0, 2-16:1)  (cytoplasm)
   Genes: INP51 [YIL002C] or INP52 [YNL106C] or INP53 [YOR109W]
   Note: model.S(601,1874) curated (PR #222)

96. PI 4-P phosphatase (1-16:0, 2-16:1), cytoplasm
   H2O + 1-phosphatidyl-1D-myo-inositol 4-phosphate (1-16:0, 2-16:1) → 2 H+ + phosphate + 1-phosphatidyl-1D-myo-inositol (1-16:0, 2-16:1)  (cytoplasm)
   Genes: INP52 [YNL106C] or INP53 [YOR109W]
   Note: model.S(601,1826) curated (PR #222)

97. PI 4,5-P2 phosphatase (1-16:1, 2-16:1), cytoplasm
   H2O + 1-phosphatidyl-1D-myo-inositol 4,5-bisphosphate (1-16:1, 2-16:1) → 2 H+ + phosphate + 1-phosphatidyl-1D-myo-inositol 4-phosphate (1-16:1, 2-16:1)  (cytoplasm)
   Genes: INP51 [YIL002C] or INP52 [YNL106C] or INP53 [YOR109W]
   Note: model.S(601,1875) curated (PR #222)

98. PI 4-P phosphatase (1-16:1, 2-16:1), cytoplasm
   H2O + 1-phosphatidyl-1D-myo-inositol 4-phosphate (1-16:1, 2-16:1) → 2 H+ + phosphate + 1-phosphatidyl-1D-myo-inositol (1-16:1, 2-16:1)  (cytoplasm)
   Genes: INP52 [YNL106C] or INP53 [YOR109W]
   Note: model.S(601,1827) curated (PR #222)

99. PI 4,5-P2 phosphatase (1-18:0, 2-16:1), cytoplasm
   H2O + 1-phosphatidyl-1D-myo-inositol 4,5-bisphosphate (1-18:0, 2-16:1) → 2 H+ + phosphate + 1-phosphatidyl-1D-myo-inositol 4-phosphate (1-18:0, 2-16:1)  (cytoplasm)
   Genes: INP51 [YIL002C] or INP52 [YNL106C] or INP53 [YOR109W]
   Note: model.S(601,1876) curated (PR #222)

100. PI 4-P phosphatase (1-18:0, 2-16:1), cytoplasm
   H2O + 1-phosphatidyl-1D-myo-inositol 4-phosphate (1-18:0, 2-16:1) → 2 H+ + phosphate + 1-phosphatidyl-1D-myo-inositol (1-18:0, 2-16:1)  (cytoplasm)
   Genes: INP52 [YNL106C] or INP53 [YOR109W]
   Note: model.S(601,1828) curated (PR #222)

101. PI 4,5-P2 phosphatase (1-18:1, 2-16:1), cytoplasm
   H2O + 1-phosphatidyl-1D-myo-inositol 4,5-bisphosphate (1-18:1, 2-16:1) → 2 H+ + phosphate + 1-phosphatidyl-1D-myo-inositol 4-phosphate (1-18:1, 2-16:1)  (cytoplasm)
   Genes: INP51 [YIL002C] or INP52 [YNL106C] or INP53 [YOR109W]
   Note: model.S(601,1877) curated (PR #222)

102. PI 4-P phosphatase (1-18:1, 2-16:1), cytoplasm
   H2O + 1-phosphatidyl-1D-myo-inositol 4-phosphate (1-18:1, 2-16:1) → 2 H+ + phosphate + 1-phosphatidyl-1D-myo-inositol (1-18:1, 2-16:1)  (cytoplasm)
   Genes: INP52 [YNL106C] or INP53 [YOR109W]
   Note: model.S(601,1829) curated (PR #222)

103. PI 4,5-P2 phosphatase (1-16:0, 2-18:1), cytoplasm
   H2O + 1-phosphatidyl-1D-myo-inositol 4,5-bisphosphate (1-16:0, 2-18:1) → 2 H+ + phosphate + 1-phosphatidyl-1D-myo-inositol 4-phosphate (1-16:0, 2-18:1)  (cytoplasm)
   Genes: INP51 [YIL002C] or INP52 [YNL106C] or INP53 [YOR109W]
   Note: model.S(601,1878) curated (PR #222)

104. PI 4-P phosphatase (1-16:0, 2-18:1), cytoplasm
   H2O + 1-phosphatidyl-1D-myo-inositol 4-phosphate (1-16:0, 2-18:1) → 2 H+ + phosphate + 1-phosphatidyl-1D-myo-inositol (1-16:0, 2-18:1)  (cytoplasm)
   Genes: INP52 [YNL106C] or INP53 [YOR109W]
   Note: model.S(601,1830) curated (PR #222)

105. PI 4,5-P2 phosphatase (1-16:1, 2-18:1), cytoplasm
   H2O + 1-phosphatidyl-1D-myo-inositol 4,5-bisphosphate (1-16:1, 2-18:1) → 2 H+ + phosphate + 1-phosphatidyl-1D-myo-inositol 4-phosphate (1-16:1, 2-18:1)  (cytoplasm)
   Genes: INP51 [YIL002C] or INP52 [YNL106C] or INP53 [YOR109W]
   Note: model.S(601,1879) curated (PR #222)

106. PI 4-P phosphatase (1-16:1, 2-18:1), cytoplasm
   H2O + 1-phosphatidyl-1D-myo-inositol 4-phosphate (1-16:1, 2-18:1) → 2 H+ + phosphate + 1-phosphatidyl-1D-myo-inositol (1-16:1, 2-18:1)  (cytoplasm)
   Genes: INP52 [YNL106C] or INP53 [YOR109W]
   Note: model.S(601,1831) curated (PR #222)

107. PI 4,5-P2 phosphatase (1-18:0, 2-18:1), cytoplasm
   H2O + 1-phosphatidyl-1D-myo-inositol 4,5-bisphosphate (1-18:0, 2-18:1) → 2 H+ + phosphate + 1-phosphatidyl-1D-myo-inositol 4-phosphate (1-18:0, 2-18:1)  (cytoplasm)
   Genes: INP51 [YIL002C] or INP52 [YNL106C] or INP53 [YOR109W]
   Note: model.S(601,1880) curated (PR #222)

108. PI 4-P phosphatase (1-18:0, 2-18:1), cytoplasm
   H2O + 1-phosphatidyl-1D-myo-inositol 4-phosphate (1-18:0, 2-18:1) → 2 H+ + phosphate + 1-phosphatidyl-1D-myo-inositol (1-18:0, 2-18:1)  (cytoplasm)
   Genes: INP52 [YNL106C] or INP53 [YOR109W]
   Note: model.S(601,1832) curated (PR #222)

109. PI 4,5-P2 phosphatase (1-18:1, 2-18:1), cytoplasm
   H2O + 1-phosphatidyl-1D-myo-inositol 4,5-bisphosphate (1-18:1, 2-18:1) → 2 H+ + phosphate + 1-phosphatidyl-1D-myo-inositol 4-phosphate (1-18:1, 2-18:1)  (cytoplasm)
   Genes: INP51 [YIL002C] or INP52 [YNL106C] or INP53 [YOR109W]
   Note: model.S(601,1881) curated (PR #222)

110. PI 4-P phosphatase (1-18:1, 2-18:1), cytoplasm
   H2O + 1-phosphatidyl-1D-myo-inositol 4-phosphate (1-18:1, 2-18:1) → 2 H+ + phosphate + 1-phosphatidyl-1D-myo-inositol (1-18:1, 2-18:1)  (cytoplasm)
   Genes: INP52 [YNL106C] or INP53 [YOR109W]
   Note: model.S(601,1833) curated (PR #222)